One subsystem of Generated from BioCyc Pathway/Genome Database (bernardnguyen/RetSynth), a genome-scale metabolic model of an organism or community that the file does not name: 4 reactions.

- cichoriin + H2O -> esculetin + alpha-D-glucopyranose in the CCO-CYTOSOL. RXN-13464-CPD-14429/WATER//CPD-8097/ALPHA-GLUCOSE.40. (EC 3.2.1.-), no gene assigned.
- esculetin + UDP-alpha-D-glucose -> cichoriin + UDP + H+ in the CCO-CYTOSOL. UDPG:o-dihydroxycoumarin 7-O-glucosyltransferase (EC 2.4.1.104), encoded by () or ().
- cichoriin + H2O -> esculetin + beta-D-glucopyranose in the CCO-CYTOSOL. RXN-13464-CPD-14429/WATER//CPD-8097/GLC.30. (EC 3.2.1.-), no gene assigned.
- cichoriin + H2O -> esculetin + D-glucopyranose in the CCO-CYTOSOL. cichoriin transglucosylase (beta-glucosidase activity) (EC 3.2.1.-), no gene assigned.

Subsystem: cichoriin interconversion